Citrate cycle (TCA cycle) in Lachnospira pectinoschiza (metagenomic species pangenome msp_0087)
Subsystem of Gut microbiome atlas model msp_0087, a genome-scale metabolic model of Lachnospira pectinoschiza (metagenomic species pangenome msp_0087). It holds 10 reactions.
The model file names no subsystems; reactions are grouped by the subsystem or pathway that their identifiers have in BiGG, VMH, KEGG or MetaCyc, so a group may be only a fragment of its pathway.

reaction | equation | compartment | EC | gene rule | PMID
rxn00199: Oxalosuccinate:NADP+ oxidoreductase (decarboxylating) | H+ + Oxalosuccinate => CO2 + 2-Oxoglutarate | cytosol | 1.1.1.42 | - | -
rxn14048: 2-oxoglutarate:ferredoxin oxidoreductase (decarboxylating) | CoA + 2-Oxoglutarate + 2 Oxidizedferredoxin => CO2 + 2 H+ + Succinyl-CoA + 2 Reducedferredoxin | cytosol | 1.2.7.3 | - | -
rxn00250: Pyruvate:carbon-dioxide ligase (ADP-forming) | ATP + Pyruvate + H2CO3 <=> ADP + Phosphate + Oxaloacetate + H+ | cytosol | 6.4.1.1 | - | -
rxn00256: Citrate oxaloacetate-lyase ((pro-3S)-CH2COO- -> acetyl-CoA) | H2O + Acetyl-CoA + Oxaloacetate => CoA + H+ + Citrate | cytosol | 2.3.3.1, 2.3.3.3, 4.1.3.7 | - | -
rxn00974: citrate hydro-lyase | Citrate <=> H2O + cis-Aconitate | cytosol | 4.2.1.3, 4.2.1.4 | - | -
rxn01388: isocitrate hydro-lyase | Isocitrate <=> H2O + cis-Aconitate | cytosol | 4.2.1.3 | - | -
rxn00799: (S)-Malate hydro-lyase | L-Malate <=> H2O + Fumarate | cytosol | 4.2.1.2 | - | -
rxn06109: Succinate:ubiquinone oxidoreductase | Succinate + Q <=> Fumarate + QH2 | cytosol | 1.3.5.1 | - | -
rxn01387: Isocitrate:NADP+ oxidoreductase (decarboxylating) | NADPH + H+ + Oxalosuccinate => NADP + Isocitrate | cytosol | 1.1.1.42 | - | -
rxn00505: Isocitrate:NAD+ oxidoreductase (decarboxylating) | NAD + Isocitrate => NADH + CO2 + 2-Oxoglutarate | cytosol | 1.1.1.41, 1.1.1.286 | - | -